L-cysteine biosynthesis VII (from S-sulfo-L-cysteine) in Serinicoccus marinus
Subsystem of Serinicoccus-marinus (paromita98/RECONSTRUCTION-OF-GENOME-SCALE-METABOLIC-MODEL), a genome-scale metabolic model of Serinicoccus marinus. It holds 4 reactions.

1. acetyl-CoA:L-serine O-acetyltransferase (rxn00423_c0), EC 2.3.1.30
   Acetyl-CoA + L-Serine → CoA + O-Acetyl-L-serine  (cytosol)

2. Glutathione:protein-disulfide oxidoreductase (rxn06256_c0), EC 1.8.4.2
   2 GSH + Insulin ⇌ Oxidized glutathione + Insulin dithiol  (cytosol)

3. Glutathione:protein-disulfide oxidoreductase (rxn06527_c0), EC 1.8.4.2
   Oxidized glutathione + Protein dithiol ⇌ 2 GSH + Protein disulfide  (cytosol)

4. glutaredoxin reductase (rxn08670_c0), EC 1.8.4.2
   2 GSH + glutaredoxin (oxidized) ⇌ Oxidized glutathione + glutaredoxin (reduced)  (cytosol)